# One carbon pool by folate - Ectopseudomonas mendocina NK-01
KEGG pathway pmk00670
Organism: Ectopseudomonas mendocina NK-01 (Prokaryotes > Bacteria > other Gammaproteobacteria > Ectopseudomonas)
The steps and any description are KEGG's general ones. This genome's genes are matched to them by orthology.
Class: Metabolism > Metabolism of cofactors and vitamins

[C1-unit interconversion, prokaryotes (module M00140, partly present)]
1. Tetrahydrofolate <=> 5,10-Methylenetetrahydrofolate. 5,10-Methylenetetrahydrofolate + Glycine + H2O <=> Tetrahydrofolate + L-Serine (R00945, EC 2.1.2.1). Catalysed by glycine hydroxymethyltransferase: MDS_1559, MDS_1373, MDS_4451, MDS_0862, MDS_0871.
2. 5,10-Methylenetetrahydrofolate <=> 5,10-Methenyltetrahydrofolate. 5,10-Methylenetetrahydrofolate + NADP+ <=> 5,10-Methenyltetrahydrofolate + NADPH (R01220, EC 1.5.1.5). Catalysed by methylenetetrahydrofolate dehydrogenase (NADP+) / methenyltetrahydrofolate cyclohydrolase: MDS_2148.
3. 5,10-Methenyltetrahydrofolate <=> 10-Formyltetrahydrofolate. 5,10-Methenyltetrahydrofolate + H2O <=> 10-Formyltetrahydrofolate + H+ (R01655, EC 3.5.4.9). Catalysed by methylenetetrahydrofolate dehydrogenase (NADP+) / methenyltetrahydrofolate cyclohydrolase: MDS_2148.
4. 10-Formyltetrahydrofolate <=> Tetrahydrofolate. Reaction R00943. No gene is listed for this step.

[Further reactions]
  5-Methyltetrahydrofolate <=> Tetrahydrofolate. 5-Methyltetrahydrofolate + L-Homocysteine <=> Tetrahydrofolate + L-Methionine (R00946, EC 2.1.1.13). Catalysed by 5-methyltetrahydrofolate--homocysteine methyltransferase: MDS_2560.
  Tetrahydrofolate <=> 5,10-Methylenetetrahydrofolate. [Protein]-S8-aminomethyldihydrolipoyllysine + Tetrahydrofolate <=> Dihydrolipoylprotein + 5,10-Methylenetetrahydrofolate + Ammonia (R04125, EC 2.1.2.10). Catalysed by glycine cleavage system T protein (aminomethyltransferase): MDS_0390, MDS_1372.
  5,10-Methylenetetrahydrofolate <=> Dihydrofolate. dUMP + 5,10-Methylenetetrahydrofolate <=> Dihydrofolate + dTMP (R02101, EC 2.1.1.45). Catalysed by thymidylate synthase: MDS_4545.
  Dihydrofolate <=> Tetrahydrofolate. Tetrahydrofolate + NAD+ <=> Dihydrofolate + NADH + H+ (R00936, EC 1.5.1.3). Catalysed by dihydrofolate reductase: MDS_4541; dihydromonapterin reductase / dihydrofolate reductase: MDS_3590.
  Dihydrofolate <=> Tetrahydrofolate. Tetrahydrofolate + NADP+ <=> Dihydrofolate + NADPH + H+ (R00939, EC 1.5.1.3). Catalysed by dihydrofolate reductase: MDS_4541; dihydromonapterin reductase / dihydrofolate reductase: MDS_3590.
  5,10-Methylenetetrahydrofolate => 5-Methyltetrahydrofolate. 5-Methyltetrahydrofolate + NAD+ <=> 5,10-Methylenetetrahydrofolate + NADH + H+ (R07168, EC 1.5.1.54). Catalysed by methylenetetrahydrofolate reductase (NADH): MDS_0480, MDS_0096.
  5,10-Methenyltetrahydrofolate => Folinic acid. Folinic acid <=> 5,10-Methenyltetrahydrofolate + H2O (R02300, EC 2.1.2.10). Catalysed by glycine cleavage system T protein (aminomethyltransferase): MDS_0390, MDS_1372.
  Folinic acid => 5,10-Methenyltetrahydrofolate. ATP + Folinic acid + H+ <=> ADP + Orthophosphate + 5,10-Methenyltetrahydrofolate (R02301, EC 6.3.3.2). Catalysed by 5-formyltetrahydrofolate cyclo-ligase: MDS_0380.
  5,10-Methenyltetrahydrofolate => Tetrahydrofolate. 5'-Phosphoribosylglycinamide + 5,10-Methenyltetrahydrofolate + H2O <=> 5'-Phosphoribosyl-N-formylglycinamide + Tetrahydrofolate (R04326, EC 2.1.2.2). Catalysed by phosphoribosylglycinamide formyltransferase 1: MDS_3275.
  10-Formyltetrahydrofolate => Tetrahydrofolate. 10-Formyltetrahydrofolate + H2O <=> Formate + Tetrahydrofolate (R00944, EC 3.5.1.10). Catalysed by formyltetrahydrofolate deformylase: MDS_4446, MDS_3638.
  10-Formyltetrahydrofolate => Tetrahydrofolate. L-Methionyl-tRNA + 10-Formyltetrahydrofolate <=> Tetrahydrofolate + N-Formylmethionyl-tRNA (R03940, EC 2.1.2.9). Catalysed by methionyl-tRNA formyltransferase: MDS_0072.
  10-Formyltetrahydrofolate <=> Tetrahydrofolate. 10-Formyltetrahydrofolate + 5'-Phosphoribosylglycinamide <=> Tetrahydrofolate + 5'-Phosphoribosyl-N-formylglycinamide (R04325, EC 2.1.2.2). Catalysed by phosphoribosylglycinamide formyltransferase 1: MDS_3275.
  10-Formyltetrahydrofolate <=> Tetrahydrofolate. 10-Formyltetrahydrofolate + 1-(5'-Phosphoribosyl)-5-amino-4-imidazolecarboxamide <=> Tetrahydrofolate + 1-(5'-Phosphoribosyl)-5-formamido-4-imidazolecarboxamide (R04560, EC 2.1.2.3). Catalysed by phosphoribosylaminoimidazolecarboxamide formyltransferase / IMP cyclohydrolase: MDS_0793.
  Folate => Tetrahydrofolate. Tetrahydrofolate + 2 NAD+ <=> Folate + 2 NADH + 2 H+ (R00937, EC 1.5.1.3). Catalysed by dihydrofolate reductase: MDS_4541.
  Folate => Tetrahydrofolate. Tetrahydrofolate + 2 NADP+ <=> Folate + 2 NADPH + 2 H+ (R00940, EC 1.5.1.3). Catalysed by dihydrofolate reductase: MDS_4541.
  Folate <=> Dihydrofolate. Dihydrofolate + NAD+ <=> Folate + NADH + H+ (R02235, EC 1.5.1.3). Catalysed by dihydrofolate reductase: MDS_4541.
  Folate <=> Dihydrofolate. Dihydrofolate + NADP+ <=> Folate + NADPH + H+ (R02236, EC 1.5.1.3). Catalysed by dihydrofolate reductase: MDS_4541.

[Modules complete in this genome]
  Betaine biosynthesis, choline => betaine (M00555)
  Glycine cleavage system (M00621)
